Arginine and proline metabolism in Escherichia coli HM605
Subsystem of AGORA2 Escherichia coli HM605, a genome-scale metabolic model of Escherichia coli HM605, version 2.01. It holds 43 reactions and 68 genes.

1. 1-Pyrroline-4-hydroxy-2-carboxylate aminohydrolase (decyclizing), EC 3.5.4.22
   1-Pyrroline-4-hydroxy-2-carboxylate + Water + proton <=> 2,5-Dioxopentanoate + Ammonium  (cytosol)
   Genes: ECHM_RS04660

2. 5-deoxyadenosine nuclosidase
   5-Deoxyadenosine + Water => 5-deoxyribose + Adenine  (cytosol)

3. Trans-aconitate methyltransferase, EC 2.1.1.144
   trans-Aconitate + S-Adenosyl-L-methionine => E-3-carboxy-2-pentenedioate 6-methyl ester + S-Adenosyl-L-homocysteine  (cytosol)
   Genes: WP_001286588.1 or ECHM_RS23295

4. S-Adenosyl-L-methionine:[myelin-basic-protein]-arginine N-omega methyltransferase
   S-Adenosyl-L-methionine + [Myeline basic protein] L-arginine <=> S-Adenosyl-L-homocysteine + proton + [Myeline basic protein] N(omega)-methyl-L-arginine  (cytosol)
   Genes: WP_000096024.1

5. acetylornithine transaminase, EC 2.6.1.11
   N(2)-acetyl-L-ornithine + 2-Oxoglutarate <=> 2-acetamido-5-oxopentanoate + L-glutamate  (cytosol)
   Genes: 752789.3.1965_7.peg

6. glutamate 5-kinase, EC 2.7.2.11
   ATP + L-glutamate => ADP + L-Glutamate 5-phosphate  (cytosol)
   Genes: 752789.3.1026.peg

7. Glutamate-5-semialdehyde dehydrogenase, reversible, EC 1.2.1.41
   L-Glutamate 5-phosphate + proton + Nicotinamide adenine dinucleotide phosphate - reduced <=> L-Glutamate 5-semialdehyde + Nicotinamide adenine dinucleotide phosphate + hydrogenphosphate  (cytosol)
   Genes: 752789.3.1025.peg

8. ornithine transacetylase, EC 2.3.1.35
   N(2)-acetyl-L-ornithine + L-glutamate <=> N-acetyl-L-glutamate(2-) + Ornithine  (cytosol)
   Genes: 752789.3.1966_17.peg

9. L-Arginine:glycine amidinotransferase
   4-Aminobutanoate + L-arginine <=> 4-Guanidinobutanoate + Ornithine  (cytosol)
   Genes: ECHM_RS06640 or ECHM_RS02805 or ECHM_RS10030 or ECHM_RS18140

10. 4-Guanidinobutanoate amidinohydrolase
   4-Guanidinobutanoate + Water <=> 4-Aminobutanoate + Urea  (cytosol)
   Genes: WP_000069181.1 or ECHM_RS04945

11. Adenosylmethionine Decarboxylase, EC 4.1.1.50
   S-Adenosyl-L-methionine + proton => S-Adenosylmethioninamine + Carbon dioxide  (cytosol)
   Genes: ECHM_RS06055

12. allophanate hydrolase, EC 3.5.1.54
   Allophanate + Water + 3 proton => 2 Carbon dioxide + 2 Ammonium  (cytosol)
   Genes: ECHM_RS03335 and ECHM_RS03340

13. amidase, EC 3.5.1.4
   4-Guanidinobutanamide + Water => 4-Guanidinobutanoate + Ammonium  (cytosol)
   Genes: ECHM_RS05460

14. amidase, EC 3.5.1.4
   Water + 2-Phenylacetamide => Ammonium + phenylacetate  (cytosol)
   Genes: ECHM_RS05460

15. amidase, EC 3.5.1.4
   Acetamide + Water => Acetate + Ammonium  (cytosol)
   Genes: ECHM_RS05460

16. amidase, EC 3.5.1.4
   Acrylamide + Water => acrylate + Ammonium  (cytosol)
   Genes: ECHM_RS05460

17. arginine decarboxylase, EC 4.1.1.19
   L-arginine + proton => agmatinium(2+) + Carbon dioxide  (cytosol)
   Genes: ECHM_RS09020 or ECHM_RS15710 or (ECHM_RS08580 or WP_000978670.1 or WP_001295380.1 or WP_000671170.1)

18. agmatinase, EC 3.5.3.11
   agmatinium(2+) + Water => Putrescine + Urea  (cytosol)
   Genes: ECHM_RS15720 or WP_000105562.1

19. Spermidine:putrescine 4-aminobutyltransferase
   Putrescine + Spermidine <=> trimethylenediaminium + Homospermidine  (cytosol)
   Genes: WP_000197200.1 or ECHM_RS10095

20. Putrescine:putrescine 4-aminobutyltransferase (ammonia-forming)
   2 Putrescine <=> Homospermidine + Ammonium  (cytosol)
   Genes: ECHM_RS10095 or WP_000197200.1

21. Putrescine Transaminase, EC 2.6.1.29
   2-Oxoglutarate + Putrescine => 4-Aminobutanal + L-glutamate  (cytosol)
   Genes: ECHM_RS14520 or WP_001297164.1

22. Arginine racemase
   L-arginine <=> D-arginine  (cytosol)
   Genes: ECHM_RS18715 or ECHM_RS10540

23. Arginine succinyltransferase, EC 2.3.1.109
   L-arginine + Succinyl-CoA => Coenzyme A + proton + N2-Succinyl-L-arginine  (cytosol)
   Genes: WP_000989442.1 or ECHM_RS22290

24. Succinylarginine dihydrolase, EC 2.6.1.69
   2 Water + 2 proton + N2-Succinyl-L-arginine => Carbon dioxide + 2 Ammonium + N2-Succinyl-L-ornithine  (cytosol)
   Genes: WP_000994978.1 or ECHM_RS22300

25. Succinylornithine transaminase, EC 2.6.1.81
   2-Oxoglutarate + N2-Succinyl-L-ornithine => L-glutamate + N2-Succinyl-L-glutamate 5-semialdehyde  (cytosol)
   Genes: ECHM_RS22285

26. Succinylglutamic semialdehyde dehydrogenase, EC 1.2.1.71
   Water + Nicotinamide adenine dinucleotide + N2-Succinyl-L-glutamate 5-semialdehyde => 2 proton + Nicotinamide adenine dinucleotide - reduced + N2-Succinyl-L-glutamate  (cytosol)
   Genes: ECHM_RS22295

27. Succinylglutamate desuccinylase, EC 3.5.1.96
   Water + N2-Succinyl-L-glutamate => L-glutamate + Succinate  (cytosol)
   Genes: (WP_000368521.1 or ECHM_RS22305) or (WP_000368521.1 or ECHM_RS22305)

28. Carbamate kinase
   ATP + Carbon dioxide + Ammonium => ADP + Carbamoyl phosphate + 2 proton  (cytosol)
   Genes: WP_000661611.1 or WP_000855406.1 or WP_000240546.1 or ECHM_RS10670 or ECHM_RS05030 or ECHM_RS04110 or WP_000037984.1

29. N-acetylornithine carbamoyltransferase, EC 2.1.3.9
   N(2)-acetyl-L-ornithine + Carbamoyl phosphate => N-Acetyl-L-citrulline + hydrogenphosphate  (cytosol)
   Genes: WP_000087294.1 or WP_001088081.1 or ECHM_RS10695 or WP_000098592.1 or ECHM_RS18135 or ECHM_RS15730

30. Creatinine iminohydrolase
   creatinine + Water + proton <=> N-Methylhydantoin + Ammonium  (cytosol)
   Genes: WP_001176294.1 or ECHM_RS24175

31. L-Erythro-4-Hydroxyglutamate:2-Oxoglutarate Aminotransferase, EC 2.6.1.1
   2-Oxoglutarate + erythro-4-hydroxy-L-glutamate(1-) => 4-hydroxy-2-oxoglutarate(2-) + L-glutamate  (cytosol)
   Genes: WP_000462681.1 or ECHM_RS02265

32. 2-dehydro-3-deoxy-phosphogluconate aldolase, EC 4.1.2.14
   4-hydroxy-2-oxoglutarate(2-) <=> glyoxylate + Pyruvate  (cytosol)
   Genes: (ECHM_RS21785 and ECHM_RS21785) or ECHM_RS21785

33. gamma-glutamyl-gamma aminobutyric acid dehydrogenase, EC 1.2.1.-
   gamma-glutamyl-gamma-butyraldehyde + Water + Nicotinamide adenine dinucleotide phosphate <=> gamma-glutamyl-gamma aminobutyric acid + 2 proton + Nicotinamide adenine dinucleotide phosphate - reduced  (cytosol)
   Genes: WP_000799949.1 or ECHM_RS12785 or WP_001289178.1

34. Gamma-glutamyl-gamma aminobutyric acid dehydrogenase, NAD, EC 1.2.1.-
   gamma-glutamyl-gamma-butyraldehyde + Water + Nicotinamide adenine dinucleotide <=> gamma-glutamyl-gamma aminobutyric acid + 2 proton + Nicotinamide adenine dinucleotide - reduced  (cytosol)
   Genes: ECHM_RS12785 or WP_000799949.1 or WP_001289178.1

35. methylthioadenosine nucleosidase, EC 3.2.2.16
   5-Methylthioadenosine + Water => 5-Methylthio-D-ribose + Adenine  (cytosol)
   Genes: ECHM_RS05855 and ECHM_RS05855

36. L-ProlineNADP+ 5-oxidoreductase, EC 1.5.1.2
   Nicotinamide adenine dinucleotide phosphate + L-proline <=> 1-Pyrroline-5-carboxylate + 2 proton + Nicotinamide adenine dinucleotide phosphate - reduced  (cytosol)
   Genes: WP_001331506.1 or ECHM_RS04795

37. L-ProlineNAD+ 5-Oxidoreductase, EC 1.5.1.2, 1.5.99.8
   Nicotinamide adenine dinucleotide + L-proline => 1-Pyrroline-5-carboxylate + 2 proton + Nicotinamide adenine dinucleotide - reduced  (cytosol)
   Genes: WP_001331506.1 or ECHM_RS04795

38. Proline Dehydrogenase, EC 1.5.-.-, 1.5.99.8
   Flavin adenine dinucleotide oxidized + L-proline => 1-Pyrroline-5-carboxylate + Flavin adenine dinucleotide reduced + proton  (cytosol)
   Genes: ECHM_RS01915

39. Proline dehydrogenase (trans-4-Hydroxy-L-proline), EC 1.5.99.8
   trans-4-hydroxy-L-proline + Flavin adenine dinucleotide oxidized <=> L-1-Pyrroline-3-hydroxy-5-carboxylate + Flavin adenine dinucleotide reduced + proton  (cytosol)
   Genes: ECHM_RS01915

40. Glutathionylspermidine amidase, EC 3.5.1.78
   Glutathionylspermidine + Water => Reduced glutathione + Spermidine  (cytosol)
   Genes: ECHM_RS15000

41. Glutathionylspermidine synthetase, EC 6.3.1.8
   ATP + Reduced glutathione + Spermidine => ADP + Glutathionylspermidine + proton + hydrogenphosphate  (cytosol)
   Genes: ECHM_RS15000

42. Spermidine acetyltransferase, EC 2.3.1.57
   Acetyl-CoA + Spermidine => N(1)-acetylspermidinium(2+) + Coenzyme A + proton  (cytosol)
   Genes: WP_001138584.1 or ECHM_RS23125

43. Spermidine acetyltransferase (N8), EC 2.3.1.57, 2.6.1.29
   Acetyl-CoA + Spermidine => Coenzyme A + proton + N(8)-acetylspermidinium(2+)  (cytosol)
   Genes: WP_001138584.1 or ECHM_RS23125

Genes: ECHM_RS04660, WP_000069181.1, ECHM_RS04945, WP_000087294.1, WP_001088081.1, ECHM_RS10695, WP_000098592.1, ECHM_RS18135, ECHM_RS15730, WP_001286588.1, ECHM_RS23295, 752789.3.1965_7.peg, ECHM_RS06055, ECHM_RS15720, WP_000105562.1, ECHM_RS03335, ECHM_RS03340, ECHM_RS05460, ECHM_RS06640, ECHM_RS02805, ECHM_RS10030, ECHM_RS18140, ECHM_RS09020, ECHM_RS15710, ECHM_RS08580, WP_000978670.1, WP_001295380.1, WP_000671170.1, ECHM_RS18715, ECHM_RS10540, WP_000989442.1, ECHM_RS22290, WP_000661611.1, WP_000855406.1, WP_000240546.1, ECHM_RS10670, ECHM_RS05030, ECHM_RS04110, WP_000037984.1, WP_001176294.1, ECHM_RS24175, ECHM_RS21785, WP_000462681.1, ECHM_RS02265, 752789.3.1025.peg, WP_000799949.1, ECHM_RS12785, WP_001289178.1, 752789.3.1026.peg, ECHM_RS15000, WP_000096024.1, ECHM_RS05855, 752789.3.1966_17.peg, WP_001331506.1, ECHM_RS04795, ECHM_RS01915, WP_000197200.1, ECHM_RS10095, ECHM_RS14520, WP_001297164.1, WP_000994978.1, ECHM_RS22300, WP_000368521.1, ECHM_RS22305, ECHM_RS22295, ECHM_RS22285, WP_001138584.1, ECHM_RS23125